RNA degradation - Lactobacillus amylovorus GRL 1112
KEGG pathway lam03018
Organism: Lactobacillus amylovorus GRL 1112 (Prokaryotes > Bacteria > Bacilli > Lactobacillus)
Derived from the reference map by orthology, which does not show that the pathway is active here.
Class: Genetic Information Processing > Folding, sorting and degradation

The correct processing, quality control and turnover of cellular RNA molecules are critical to many aspects in the expression of genetic information. In eukaryotes, two major pathways of mRNA decay exist and both pathways are initiated by poly(A) shortening of the mRNA. In the 5' to 3' pathway, this is followed by decapping which then permits the 5' to 3' exonucleolytic degradation of transcripts. In the 3' to 5' pathway, the exosome, a large multisubunit complex, plays a key role. The exosome exists in archaeal cells, too. In bacteria, endoribonuclease E, a key enzyme involved in RNA decay and processing, organizes a protein complex called degradosome. RNase E or R interacts with the phosphate-dependent exoribonuclease polynucleotide phosphorylase, DEAD-box helicases, and additional factors in the RNA-degrading complex.

## Genes
- eno (LA2_04675): phosphopyruvate hydratase [K01689; EC 4.2.1.11]
- LA2_02380: Ribonuclease R [K12573; EC 3.1.13.1]
- LA2_01425: ATP-dependent RNA helicase-like protein [K05592; EC 5.6.2.7]
- LA2_05250: ATP-dependent DNA helicase RecQ [K03654; EC 5.6.2.4]
- LA2_03440: phosphodiesterase [K18682; EC 3.1.-.-]
- LA2_04350: metallo-b-lactamase superfamily protein [K12574; EC 3.1.-.-]
- LA2_04425: hypothetical protein [K12574; EC 3.1.-.-]
- LA2_04985: 6-phosphofructokinase [K00850; EC 2.7.1.11]
- dnaK (LA2_07070): molecular chaperone DnaK [K04043]
- groEL (LA2_02115): chaperonin GroEL [K04077; EC 5.6.1.7]
- LA2_05975: polyphosphate kinase [K00937; EC 2.7.4.1]
